TorientalisShintoku (maureencarey/paradigm): Nucleotide Salvage Pathway
Organism: an organism or community that the file does not name
53 reactions and 26 genes.
The model file names no subsystems; reactions are grouped by the subsystem or pathway that their identifiers have in BiGG, VMH, KEGG or MetaCyc, so a group may be only a fragment of its pathway.

1. 5'-nucleotidase (XMP), EC 3.1.3.5
   H2O + Xanthosine 5'-phosphate => Phosphate + Xanthosine  (cytosol)
   Genes: TOT_030000561-t26_1-p1

2. 5'-nucleotidase (UMP), EC 3.1.3.5
   H2O + UMP => Phosphate + Uridine  (cytosol)
   Genes: TOT_030000561-t26_1-p1

3. 5'-nucleotidase (AMP), EC 3.1.3.5
   AMP + H2O => Adenosine + Phosphate  (cytosol)
   Genes: TOT_030000561-t26_1-p1

4. Adenosine kinase, EC 2.7.1.20, 2.7.1.74
   Adenosine + ATP => ADP + AMP + H+  (cytosol)
   Genes: TOT_010000582-t26_1-p1

5. 5'-nucleotidase (dGMP), EC 3.1.3.89, 3.1.3.5
   DGMP + H2O => Deoxyguanosine + Phosphate  (cytosol)
   Genes: TOT_030000561-t26_1-p1

6. Ribonucleoside-diphosphate reductase (ADP) (glutaredoxin)
   ADP + Glutaredoxin (reduced) => DADP + Glutaredoxin (oxidized) + H2O  (cytosol)
   Genes: TOT_020000179-t26_1-p1 or TOT_040000976-t26_1-p1

7. Nucleoside-diphosphate kinase (ATP:dADP), EC 2.7.4.6
   ATP + DADP => ADP + DATP  (cytosol)
   Genes: TOT_010000582-t26_1-p1 or TOT_020000413-t26_1-p1

8. Ribonucleoside-diphosphate reductase (GDP) (glutaredoxin)
   GDP + Glutaredoxin (reduced) => DGDP + Glutaredoxin (oxidized) + H2O  (cytosol)
   Genes: TOT_020000179-t26_1-p1 or TOT_040000976-t26_1-p1

9. Nucleoside-diphosphate kinase (ATP:dGDP), EC 2.7.4.6
   ATP + DGDP => ADP + DGTP  (cytosol)
   Genes: TOT_010000582-t26_1-p1 or TOT_020000413-t26_1-p1

10. Ribonucleoside-diphosphate reductase (UDP) (glutaredoxin)
   Glutaredoxin (reduced) + UDP => DUDP + Glutaredoxin (oxidized) + H2O  (cytosol)
   Genes: TOT_020000179-t26_1-p1 or TOT_040000976-t26_1-p1

11. Nucleoside-diphosphate kinase (ATP:dUDP), EC 2.7.4.6
   ATP + DUDP => ADP + DUTP  (cytosol)
   Genes: TOT_010000582-t26_1-p1 or TOT_020000413-t26_1-p1

12. DUTP diphosphatase, EC 3.6.1.23, 3.6.1.9, 3.6.1.-
   DUTP + H2O => DUMP + H+ + Diphosphate  (cytosol)
   Genes: TOT_010000342-t26_1-p1

13. 5'-nucleotidase (dUMP), EC 3.1.3.89, 3.1.3.5
   DUMP + H2O => Deoxyuridine + Phosphate  (cytosol)
   Genes: TOT_030000561-t26_1-p1

14. Uridylate kinase (dUMP), EC 2.7.4.9, 2.7.4.13, 2.7.4.4
   ATP + DUMP => ADP + DUDP  (cytosol)
   Genes: TOT_020000300-t26_1-p1

15. Thymidylate synthase, EC 2.1.1.45
   DUMP + 5,10-Methylenetetrahydrofolate => 7,8-Dihydrofolate + DTMP  (cytosol)
   Genes: TOT_040000412-t26_1-p1

16. 5'-nucleotidase (dTMP), EC 3.1.3.35, 3.1.3.89, 3.1.3.5
   DTMP + H2O => Phosphate + Thymidine  (cytosol)
   Genes: TOT_030000561-t26_1-p1

17. Thymidine kinase (ATP:thymidine), EC 2.7.1.21, 2.7.1.145
   ATP + Thymidine => ADP + DTMP + H+  (cytosol)
   Genes: TOT_020000300-t26_1-p1

18. DTMP kinase, EC 2.7.4.9, 2.7.4.13, 2.7.4.12
   ATP + DTMP => ADP + DTDP  (cytosol)
   Genes: TOT_020000300-t26_1-p1

19. Nucleoside-diphosphate kinase (ATP:dTDP), EC 2.7.4.6
   ATP + DTDP => ADP + DTTP  (cytosol)
   Genes: TOT_010000582-t26_1-p1 or TOT_020000413-t26_1-p1

20. Deoxyadenylate kinase, EC 2.7.4.11, 2.7.4.3, 2.7.4.13
   ATP + DAMP => ADP + DADP  (cytosol)
   Genes: (TOT_010000582-t26_1-p1 and TOT_010000582-t26_1-p1) or TOT_010000582-t26_1-p1 or TOT_020000188-t26_1-p1

21. Guanylate cyclase, EC 4.6.1.2, 4.6.1.1
   GTP => 3',5'-Cyclic GMP + Diphosphate  (cytosol)
   Genes: TOT_020001098-t26_1-p1

22. 3',5'-cyclic-nucleotide phosphodiesterase, EC 3.1.4.35, 3.1.4.17
   3',5'-Cyclic GMP + H2O => GMP + H+  (cytosol)
   Genes: TOT_010000619-t26_1-p1

23. Guanylate kinase (GMP:ATP), EC 2.7.4.8
   ATP + GMP => ADP + GDP  (cytosol)
   Genes: TOT_020000566-t26_1-p1 or TOT_040000944-t26_1-p1

24. UMP kinase, EC 2.7.4.22, 2.7.4.14, 2.7.4.4
   ATP + UMP => ADP + UDP  (cytosol)
   Genes: TOT_020000692-t26_1-p1

25. Adentylate kinase (GTP), EC 2.7.4.10, 2.7.4.4
   AMP + GTP => ADP + GDP  (cytosol)
   Genes: TOT_010000582-t26_1-p1 or TOT_020000566-t26_1-p1

26. Adenylate cyclase, EC 4.6.1.1
   ATP => CAMP + Diphosphate  (cytosol)
   Genes: TOT_020001098-t26_1-p1 or TOT_030000601-t26_1-p1

27. 3',5'-cyclic-nucleotide phosphodiesterase, EC 3.1.4.53, 3.1.4.17
   CAMP + H2O => AMP + H+  (cytosol)
   Genes: TOT_010000619-t26_1-p1 or TOT_010001141-t26_1-p1

28. AMP nucleosidase, EC 3.2.2.4
   AMP + H2O => Adenine + Alpha-D-Ribose 5-phosphate  (cytosol)
   Genes: TOT_030000388-t26_1-p1

29. Ap4A synthetase, EC 2.7.7
   2 ATP + H+ => P1,P4-Bis(5'-adenosyl) tetraphosphate + Diphosphate  (cytosol)
   Genes: TOT_030000464-t26_1-p1 or TOT_040000444-t26_1-p1

30. Ap4A hydrolase, EC 3.6.1.41
   P1,P4-Bis(5'-adenosyl) tetraphosphate + H2O => 2 ADP + 2 H+  (cytosol)
   Genes: TOT_030000913-t26_1-p1

31. Cytosine deaminase, EC 3.5.4.1
   Cytosine + H2O + H+ => Ammonium + Uracil  (cytosol)
   Genes: TOT_030000897-t26_1-p1

32. Deoxyguanylate kinase (dGMP:ATP), EC 2.7.4.13, 2.7.4.12, 2.7.4.8
   ATP + DGMP => ADP + DGDP  (cytosol)
   Genes: TOT_020000566-t26_1-p1 or TOT_040000944-t26_1-p1

33. Nucleoside-diphosphate kinase (ATP:GDP), EC 2.7.4.6
   ATP + GDP => ADP + GTP  (cytosol)
   Genes: TOT_010000582-t26_1-p1 or TOT_020000413-t26_1-p1

34. Nucleoside-diphosphate kinase (ATP:UDP), EC 2.7.4.6
   ATP + UDP => ADP + UTP  (cytosol)
   Genes: TOT_010000582-t26_1-p1 or TOT_020000413-t26_1-p1

35. 5'-nucleotidase (CMP), EC 3.1.3.91, 3.1.3.5
   CMP + H2O => Cytidine + Phosphate  (cytosol)
   Genes: TOT_030000561-t26_1-p1

36. 5'-nucleotidase (dAMP), EC 3.1.3.89, 3.1.3.5
   DAMP + H2O => Deoxyadenosine + Phosphate  (cytosol)
   Genes: TOT_030000561-t26_1-p1

37. Ribonucleoside-diphosphate reductase (GDP), EC 1.17.4.1
   GDP + Reduced thioredoxin => DGDP + H2O + Oxidized thioredoxin  (cytosol)
   Genes: (TOT_010000684-t26_1-p1 and TOT_030000324-t26_1-p1) or TOT_010000684-t26_1-p1 or TOT_030000324-t26_1-p1

38. Adenylate kinase, EC 2.7.4.3
   AMP + ATP => 2 ADP  (cytosol)
   Genes: TOT_010000582-t26_1-p1 or TOT_020000188-t26_1-p1

39. Adentylate kinase (ITP)
   AMP + ITP => ADP + IDP  (cytosol)
   Genes: TOT_010000582-t26_1-p1

40. ADPribose diphosphatase, EC 3.6.1.13
   ADPribose + H2O => AMP + 2 H+ + Alpha-D-Ribose 5-phosphate  (cytosol)
   Genes: TOT_040000175-t26_1-p1

41. Cytidylate kinase (CMP), EC 2.7.4.25, 2.7.4.14
   ATP + CMP => ADP + CDP  (cytosol)
   Genes: TOT_020000692-t26_1-p1

42. Nucleoside-diphosphate kinase (ATP:CDP), EC 2.7.4.6
   ATP + CDP => ADP + CTP  (cytosol)
   Genes: TOT_010000582-t26_1-p1 or TOT_020000413-t26_1-p1

43. Ribonucleoside-diphosphate reductase (CDP), EC 1.17.4.1
   CDP + Reduced thioredoxin => DCDP + H2O + Oxidized thioredoxin  (cytosol)
   Genes: (TOT_010000684-t26_1-p1 and TOT_030000324-t26_1-p1) or TOT_010000684-t26_1-p1 or TOT_030000324-t26_1-p1

44. Nucleoside-diphosphate kinase (ATP:dCDP), EC 2.7.4.6
   ATP + DCDP => ADP + DCTP  (cytosol)
   Genes: TOT_010000582-t26_1-p1 or TOT_020000413-t26_1-p1

45. Ribonucleoside-diphosphate reductase (CDP) (glutaredoxin)
   CDP + Glutaredoxin (reduced) => DCDP + Glutaredoxin (oxidized) + H2O  (cytosol)
   Genes: TOT_020000179-t26_1-p1 or TOT_040000976-t26_1-p1

46. Pyruvate kinase(4), EC 2.7.1.40
   CDP + H+ + Phosphoenolpyruvate => CTP + Pyruvate  (cytosol)
   Genes: TOT_020000122-t26_1-p1

47. Cytidylate kinase (dCMP), EC 2.7.4.25, 2.7.4.13, 2.7.4.14
   ATP + DCMP => ADP + DCDP  (cytosol)
   Genes: TOT_020000692-t26_1-p1

48. 5'-nucleotidase (IMP), EC 3.1.3.99, 3.1.3.5
   H2O + IMP => Inosine + Phosphate  (cytosol)
   Genes: TOT_030000561-t26_1-p1

49. 5'-nucleotidase (dCMP), EC 3.1.3.89, 3.1.3.5
   DCMP + H2O => Deoxycytidine + Phosphate  (cytosol)
   Genes: TOT_030000561-t26_1-p1

50. Ribonucleoside-diphosphate reductase (ADP), EC 1.17.4.1
   ADP + Reduced thioredoxin => DADP + H2O + Oxidized thioredoxin  (cytosol)
   Genes: (TOT_010000684-t26_1-p1 and TOT_030000324-t26_1-p1) or TOT_010000684-t26_1-p1 or TOT_030000324-t26_1-p1

51. Ribonucleoside-diphosphate reductase (UDP), EC 1.17.4.1
   Reduced thioredoxin + UDP => DUDP + H2O + Oxidized thioredoxin  (cytosol)
   Genes: (TOT_010000684-t26_1-p1 and TOT_030000324-t26_1-p1) or TOT_010000684-t26_1-p1 or TOT_030000324-t26_1-p1

52. Pyruvate kinase(2), EC 2.7.1.40
   H+ + Phosphoenolpyruvate + UDP => Pyruvate + UTP  (cytosol)
   Genes: TOT_020000122-t26_1-p1

53. Pyruvate kinase(3), EC 2.7.1.40
   GDP + H+ + Phosphoenolpyruvate => GTP + Pyruvate  (cytosol)
   Genes: TOT_020000122-t26_1-p1 or TOT_040000325-t26_1-p1